De Novo Triacylglycerol Biosynthesis TG(a-21:0/13:0/i-17:0) (SMP0037945, PW038849)

Organism: Homo sapiens
Category: Metabolite Pathway / Metabolic

Summary:
A triglyceride (TG, triacylglycerol, TAG, or triacylglyceride) is an ester derived from glycerol and three fatty acids. Triglycerides are the main constituents of body fat in humans and other animals, as well as vegetable fat. They are also present in the blood to enable the bidirectional transference of adipose fat and blood glucose from the liver, and are a major component of human skin oils. (Wikipedia) De novo biosynthesis of triglycerides is also known as the phosphatidic acid pathway, and it is mainly associated with the liver and adipose tissue. All membrane-localized enzymes are coloured dark green in the image. First, dihydroxyacetone phosphate (or glycerone phosphate) from glycolysis is used by the cytosolic enzyme glycerol-3-phosphate dehydrogenase [NAD(+)] to synthesize sn-glycerol 3-phosphate. Second, the mitochondrial outer membrane enzyme glycerol-3-phosphate acyltransferase esterifies an acyl-group to the sn-1 position of sn-glycerol 3-phosphate to form 1-acyl-sn-glycerol 3-phosphate (lysophosphatidic acid or LPA). The next three steps are localized to the endoplasmic reticulum membrane. The enzyme 1-acyl-sn-glycerol-3-phosphate acyltransferase converts LPA into phosphatidic acid (1,2-diacyl-sn-glycerol 3-phosphate) by esterifying an acyl-group to the sn-2 position of the glycerol backbone. Next, magnesium-dependent phosphatidate phosphatase catalyzes the conversion of phosphatidic acid into diacylglycerol. Last, the enzyme diacylglycerol O-acyltransferase synthesizes triacylglycerol from diacylglycerol and a fatty acyl-CoA.

Reactions:
1. NADH + Dihydroxyacetone phosphate + Hydrogen Ion => NAD + Glycerol 3-phosphate; catalysed by Glycerol-3-phosphate dehydrogenase [NAD(+)], cytoplasmic (GPD1)
2. Anteisoheneicosanoyl-CoA + Glycerol 3-phosphate => Coenzyme A + LPA(a-21:0/0:0); catalysed by Glycerol-3-phosphate acyltransferase 1, mitochondrial (GPAM)
3. Tridecanoyl-CoA + LPA(a-21:0/0:0) => Coenzyme A + PA(a-21:0/13:0); catalysed by 1-acyl-sn-glycerol-3-phosphate acyltransferase alpha (AGPAT1)
4. PA(a-21:0/13:0) + Water => DG(a-21:0/13:0/0:0) + Phosphate; catalysed by Phosphatidate phosphatase LPIN1 (LPIN1)
5. DG(a-21:0/13:0/0:0) + Isoheptadecanoyl-CoA => Coenzyme A + TG(a-21:0/13:0/i-17:0); catalysed by Diacylglycerol O-acyltransferase 1 (DGAT1)

Linked pathways:
Glycolysis via Dihydroxyacetone phosphate

Proteins:
Glycerol-3-phosphate acyltransferase 1, mitochondrial (GPAM, Q9HCL2); Glycerol-3-phosphate dehydrogenase [NAD(+)], cytoplasmic (GPD1, P21695); 1-acyl-sn-glycerol-3-phosphate acyltransferase alpha (AGPAT1, Q99943); Diacylglycerol O-acyltransferase 1 (DGAT1, O75907); Phosphatidate phosphatase LPIN1 (LPIN1, Q14693)

Metabolites:
Anteisoheneicosanoyl-CoA; Coenzyme A; DG(a-21:0/13:0/0:0); Dihydroxyacetone phosphate; Glycerol 3-phosphate; Hydrogen Ion; Isoheptadecanoyl-CoA; LPA(a-21:0/0:0); NAD; NADH; PA(a-21:0/13:0); Phosphate; TG(a-21:0/13:0/i-17:0); Tridecanoyl-CoA; Water

References:
PMID 18238778, PMID 21873652, PMID 16214399, PMID 8944226, PMID 24549054, PMID 7772607, PMID 14702039, PMID 17974005